One subsystem of 1496.3079.PATRIC.KEGGprot.bhi (csbl/cdifficile_diet_interactions), a genome-scale metabolic model of an organism or community that the file does not name: 7 reactions and 14 genes.
The model file names no subsystems; reactions are grouped by the subsystem or pathway that their identifiers have in BiGG, VMH, KEGG or MetaCyc, so a group may be only a fragment of its pathway.
Identifiers like cdc:CD196_2070 are KEGG genes, often of other species, which seem to stand in for this genome's matching genes.

reaction | equation | compartment | EC | gene rule | PMID
D-Glyceraldehyde:Nad+ Oxidoreductase | D-Glyceraldehyde + H2O + NAD → Glycerate + NADH + 2 H+ | cytosol | 1.2.1.3 | cdc:CD196_2070 | -
Monoacylglycerol Acylhydrolase | Glyceride + H2O ⇌ Carboxylic acid + H+ + Glycerol | cytosol | 3.1.1.23, 3.1.1.79 | pob:LPB03_09055 | -
ATP:glycerol 3-phosphotransferase | Glycerol + ATP ⇌ ADP + Glycerol-3-phosphate + H+ | cytosol | 2.7.1.30 | cdf:CD630_07410 or cbei:LF65_05521 or cdc:CD196_1250 | -
Acyl-Coa:1,2-Diacyl-Sn-Glycerol O-Acyltransferase | Triglyceride + CoA ⇌ Acyl-CoA + 1,2-Diacyl-sn-glycerol | cytosol | 2.3.1.20 | sals:SLNWT_5536 | -
ATP:1,2-diacylglycerol 3-phosphotransferase | 1,2-Diacyl-sn-glycerol + ATP ⇌ ADP + H+ + 1,2-diacyl-sn-glycerol 3-phosphate | cytosol | 2.7.1.107 | cdf:CD630_24390 or pdc:CDIF630_02283 or apr:Apre_0330 | -
UDPglucose:1,2-diacylglycerol 3-D-glucosyltransferase | UDP-glucose + 1,2-Diacyl-sn-glycerol ⇌ Glcbeta1->3acyl2Gro + UDP | cytosol | 2.4.1.157, 2.4.1.336 | tnr:Thena_0183 or cdc:CD196_1208 or cdf:CD630_00190 or tur:AT726_09390 or mpz:Marpi_0366 | -
Diglucosyl diacylglycerol synthase | UDP-glucose + Glcbeta1->3acyl2Gro ⇌ Diglucosyl-diacylglycerol + UDP | cytosol | 2.4.1.-, 2.4.1.315 | cdc:CD196_1208 or cdf:CD630_00190 or tur:AT726_09390 | -

Subsystem: Glycerolipid metabolism